One subsystem of Path2Models BMID000000140962, a genome-scale metabolic model of Geobacter uraniireducens (strain Rf4): 8 reactions and 13 genes.
The model assigns no subsystems; reactions are grouped by the KEGG pathway of their KEGG reaction, so a group may be only a fragment of its pathway. Arrows are two-way because the pipeline did not curate directions.

1. ATP:D-glucose 6-phosphotransferase, EC 2.7.1.1, 2.7.1.2
   H(+) + beta-D-glucose 6-phosphate(2-) + ADP ⇌ ATP + D-glucopyranose  (intracellular)
   Genes: Gura_2075

2. 1D-myo-inositol-3-phosphate lyase (isomerizing), EC 5.5.1.4
   beta-D-glucose 6-phosphate(2-) ⇌ 1D-myo-inositol 3-phosphate(2-)  (intracellular)
   Genes: Gura_2530 or MetaCyc_GI6A_2568_MONOMER

3. 1D-myo-Inositol 3-phosphate phosphohydrolase, EC 3.1.3.25
   H2O + 1D-myo-inositol 3-phosphate(2-) ⇌ myo-inositol + phosphate  (intracellular)
   Genes: Gura_3355

4. dTDP-6-deoxy-L-talose:NADP+ 4-oxidoreductase, EC 1.1.1.133, 1.1.1.134
   H(+) + dTDP-4-dehydro-6-deoxy-L-mannose(2-) + NADPH ⇌ NADP(+) + dTDP-6-deoxy-beta-L-mannose  (intracellular)
   Genes: Gura_3272 or MetaCyc_GI6A_3320_MONOMER

5. dTDP-4-dehydro-6-deoxy-D-glucose 3,5-epimerase, EC 5.1.3.13
   dTDP-4-dehydro-6-deoxy-L-mannose(2-) ⇌ dTDP-4-dehydro-6-deoxy-alpha-D-glucose  (intracellular)
   Genes: Gura_2861

6. dTDPglucose 4,6-hydro-lyase, EC 4.2.1.46
   H2O + dTDP-4-dehydro-6-deoxy-alpha-D-glucose ⇌ dTDP-alpha-D-glucose  (intracellular)
   Genes: Gura_2307 or Gura_3273 or MetaCyc_GI6A_3321_MONOMER

7. dTTP:alpha-D-glucose-1-phosphate thymidylyltransferase, EC 2.7.7.24, 2.7.7.33
   H(+) + diphosphate(3-) + dTDP-alpha-D-glucose ⇌ H(+) + dTTP(3-) + alpha-D-glucose 1-phosphate(2-)  (intracellular)
   Genes: Gura_2862 or MetaCyc_GI6A_2905_MONOMER

8. alpha-D-Glucose 1-phosphate 1,6-phosphomutase, EC 5.4.2.2, 5.4.2.5
   beta-D-glucose 6-phosphate(2-) ⇌ alpha-D-glucose 1-phosphate(2-)  (intracellular)
   Genes: Gura_2654

Genes: Gura_2075, Gura_3355, Gura_2530, MetaCyc_GI6A_2568_MONOMER, Gura_3272, MetaCyc_GI6A_3320_MONOMER, Gura_2861, Gura_2307, Gura_3273, MetaCyc_GI6A_3321_MONOMER, Gura_2862, MetaCyc_GI6A_2905_MONOMER, Gura_2654

Subsystem: Streptomycin biosynthesis